One subsystem of modelKMX_Humantransferin (edkerk/pcSecYeastSpecies), a genome-scale metabolic model of an organism or community that the file does not name: 21470 reactions and 269 genes (part 70 of 97).
The model file names no subsystems; reactions are grouped by the subsystem or pathway that their identifiers have in BiGG, VMH, KEGG or MetaCyc, so a group may be only a fragment of its pathway.

14513. KLMA 70250 mature LDSV Arf1p Sec3p Sec5p Sec6p Sec8p Sec10p Sec15p Exo70p Exo84p Sec4p Chc1p Clc1p
   H2O [cytoplasm] + GTP [cytoplasm] + KLMA 70250 mature[Golgi] [Golgi] -> H+ [cytoplasm] + phosphate [cytoplasm] + GDP [cytoplasm] + KLMA_70250_folding [cell envelope]

14514. KLMA_70279_Post_translation_PSTA_sec_BIP_NEFS_complex
   11 ATP [cytoplasm] + 11 H2O [cytoplasm] + KLMA 70279 translocate 3 [cytoplasm] -> 11 H+ [cytoplasm] + 11 ADP [cytoplasm] + 11 phosphate [cytoplasm] + KLMA_70279 [endoplasmic reticulum]

14515. KLMA 70279 ERAD misfold sec Kar2p complex
   11 H2O[endoplasmic reticulum] + 11 ATP [endoplasmic reticulum] + KLMA_70279 [endoplasmic reticulum] -> 11 H+[endoplasmic reticulum] + 11 phosphate [endoplasmic reticulum] + 11 ADP [endoplasmic reticulum] + KLMA_70279_misf [endoplasmic reticulum]

14516. KLMA_70279_s_COPII_normal_ERGL1A_sec_Sec12p_Sar1p_Sec23p_Sec24p_Erv29p_Bet1p_Bos1p_complex Pre budding complex forming for soluble proteins
   H2O[endoplasmic reticulum] + GTP [endoplasmic reticulum] + KLMA_70279 [endoplasmic reticulum] -> H+[endoplasmic reticulum] + GDP [endoplasmic reticulum] + phosphate [endoplasmic reticulum] + KLMA_70279_COP_coated [endoplasmic reticulum]

14517. KLMA_70279_COPII_common_ERGLA_Sec12p_Sar1p_Sec23p_Sec24p_Erv29p COPII formation
   KLMA_70279_COP_coated [endoplasmic reticulum] -> KLMA 70279 COP coated [cytoplasm]

14518. KLMA_70279_COPII_common_ERGLA_Ypt1p_Uso1p_bug1p_Bet3p_Bet5p_Trs20p_Trs23p_Trs31p_Trs33p COPII fusion
   H2O [cytoplasm] + GTP [cytoplasm] + KLMA 70279 COP coated [cytoplasm] -> H+ [cytoplasm] + phosphate [cytoplasm] + GDP [cytoplasm] + KLMA_70279[Golgi] [Golgi]

14519. KLMA_70279_Survaliancecplx formation of misfoled protein_Yos9p_Hrd1p_Hrd3p
   8 Ubiquitin for Transfer [cytoplasm] + KLMA_70279_misf_G5 [endoplasmic reticulum] -> 8 Ubiquitin [cytoplasm] + KLMA 70279 misf G6 [cytoplasm]

14520. KLMA 70279 mature LDSV Arf1p Sec3p Sec5p Sec6p Sec8p Sec10p Sec15p Exo70p Exo84p Sec4p Chc1p Clc1p
   H2O [cytoplasm] + GTP [cytoplasm] + KLMA 70279 mature[Golgi] [Golgi] -> H+ [cytoplasm] + phosphate [cytoplasm] + GDP [cytoplasm] + KLMA_70279_folding [cell envelope]

14521. KLMA_70367 Signal peptidase
   H2O [cytoplasm] + KLMA 70367 translocate 3 [cytoplasm] -> KLMA_70367 [endoplasmic reticulum] + KLMA_70367_sp [endoplasmic reticulum]

14522. KLMA_70367_DSB_PDI_BIP_NEFS_complex Formation of folding complex with Kar2ATP and disulfide bond formation
   10.825 H2O[endoplasmic reticulum] + 10.825 ATP [endoplasmic reticulum] + KLMA_70367 [endoplasmic reticulum] -> 10.825 H+[endoplasmic reticulum] + 10.825 phosphate [endoplasmic reticulum] + 10.825 ADP [endoplasmic reticulum] + KLMA_70367_Kar2ATPcplx [endoplasmic reticulum]

14523. KLMA_70367_export sp to cytosol
   KLMA_70367_sp [endoplasmic reticulum] -> KLMA 70367 sp [cytoplasm]

14524. KLMA_70367_DSB_OG_M1_M9_Survaliancecplx formation of misfoled protein_Yos9p_Hrd1p_Hrd3p
   8 Ubiquitin for Transfer [cytoplasm] + KLMA_70367_DSB_OG_M1_M9_misf_G5 [endoplasmic reticulum] -> 8 Ubiquitin [cytoplasm] + KLMA 70367 DSB OG M1 M9 misf G6 [cytoplasm]

14525. KLMA 70367 DSB OG M1 M9 ERAD sec Dsk2p Rad23p Png1p Uba1p complex
   KLMA 70367 DSB OG M1 M9 misf G6 [cytoplasm] -> 8 N-acetyl-alpha-D-glucosamine 1-phosphate [cytoplasm] + 29 D-mannose [endoplasmic reticulum] + KLMA 70367 misfolding [cytoplasm]

14526. KLMA 70367 DSB OG M1 M8 GNG G4 GOG G2 mature GLER COPI formation Arf1p Gea1p Gea2p Rer1p Erd2p Cop1p Sec26p Sec27p Sec21p Ret2p Sec28p Ret3p
   2 H2O [cytoplasm] + 2 GTP [cytoplasm] + KLMA 70367 DSB OG M1 M8 GNG G4 GOG G2 mature[Golgi] [Golgi] -> 2 H+ [cytoplasm] + 2 phosphate [cytoplasm] + 2 GDP [cytoplasm] + KLMA 70367 DSB OG M1 M8 GNG G4 GOG G2 mature COPI G1 [cytoplasm]

14527. KLMA 70367 DSB OG M1 M8 GNG G4 GOG G2 mature GLER COPI uncoating and fission Rer1p Ret2p Cop1p Sec27p Sec21p Bet1p
   KLMA 70367 DSB OG M1 M8 GNG G4 GOG G2 mature COPI G1 [cytoplasm] -> KLMA_70367_mature [endoplasmic reticulum]

14528. KLMA_70367_DSB_OG_M1_M8_GNG_G4_GOG_G2_mature_GLER3_final demand
   KLMA_70367_mature [endoplasmic reticulum] -> KLMA_70367_folding [endoplasmic reticulum membrane]

14529. KLMA_70378 Signal peptidase
   H2O [cytoplasm] + KLMA 70378 translocate 3 [cytoplasm] -> KLMA_70378 [endoplasmic reticulum] + KLMA_70378_sp [endoplasmic reticulum]

14530. KLMA_70378_OG_EROG_Pmt2p_Pmt5p_Pmt1p_Pmt6p_Pmt4p_Pmt3p_complex ER O-glycosylation
   dolichyl D-mannosyl phosphate [endoplasmic reticulum] + KLMA_70378 [endoplasmic reticulum] -> dolichyl phosphate[endoplasmic reticulum] + KLMA_70378_OG_M1 [endoplasmic reticulum]

14531. KLMA 70378 OG M1 ERAD misfold sec Kar2p complex
   10 H2O[endoplasmic reticulum] + 10 ATP [endoplasmic reticulum] + KLMA_70378_OG_M1 [endoplasmic reticulum] -> 10 H+[endoplasmic reticulum] + 10 phosphate [endoplasmic reticulum] + 10 ADP [endoplasmic reticulum] + KLMA_70378_OG_M1_misf [endoplasmic reticulum]

14532. KLMA_70378_OG_M1_s_COPII_normal_ERGL1A_sec_Sec12p_Sar1p_Sec23p_Sec24p_Erv29p_Bet1p_Bos1p_complex Pre budding complex forming for soluble proteins
   H2O[endoplasmic reticulum] + GTP [endoplasmic reticulum] + KLMA_70378_OG_M1 [endoplasmic reticulum] -> H+[endoplasmic reticulum] + GDP [endoplasmic reticulum] + phosphate [endoplasmic reticulum] + KLMA_70378_OG_M1_COP_coated [endoplasmic reticulum]

14533. KLMA_70378_OG_M1_COPII_common_ERGLA_Sec12p_Sar1p_Sec23p_Sec24p_Erv29p COPII formation
   KLMA_70378_OG_M1_COP_coated [endoplasmic reticulum] -> KLMA 70378 OG M1 COP coated [cytoplasm]

14534. KLMA_70378_OG_M1_COPII_common_ERGLA_Ypt1p_Uso1p_bug1p_Bet3p_Bet5p_Trs20p_Trs23p_Trs31p_Trs33p COPII fusion
   H2O [cytoplasm] + GTP [cytoplasm] + KLMA 70378 OG M1 COP coated [cytoplasm] -> H+ [cytoplasm] + phosphate [cytoplasm] + GDP [cytoplasm] + KLMA 70378 OG M1[Golgi] [Golgi]

14535. KLMA_70378_export sp to cytosol
   KLMA_70378_sp [endoplasmic reticulum] -> KLMA 70378 sp [cytoplasm]

14536. KLMA_70378_OG_M1_Survaliancecplx formation of misfoled protein_Yos9p_Hrd1p_Hrd3p
   8 Ubiquitin for Transfer [cytoplasm] + KLMA_70378_OG_M1_misf_G5 [endoplasmic reticulum] -> 8 Ubiquitin [cytoplasm] + KLMA 70378 OG M1 misf G6 [cytoplasm]

14537. KLMA 70378 OG M1 ERAD sec Dsk2p Rad23p Png1p Uba1p complex
   KLMA 70378 OG M1 misf G6 [cytoplasm] -> D-mannose [endoplasmic reticulum] + KLMA 70378 misfolding [cytoplasm]

14538. KLMA_80067 Signal peptidase
   H2O [cytoplasm] + KLMA 80067 translocate 3 [cytoplasm] -> KLMA_80067 [endoplasmic reticulum] + KLMA_80067_sp [endoplasmic reticulum]

14539. KLMA 80067 ERAD misfold sec Kar2p complex
   2 H2O[endoplasmic reticulum] + 2 ATP [endoplasmic reticulum] + KLMA_80067 [endoplasmic reticulum] -> 2 H+[endoplasmic reticulum] + 2 phosphate [endoplasmic reticulum] + 2 ADP [endoplasmic reticulum] + KLMA_80067_misf [endoplasmic reticulum]

14540. KLMA_80067_COPII_TransM_ERGL1B_sec_Sec12p_Sar1p_Sec23p_Sec24p_Bet1p_Bos1p_complex Pre budding complex forming for soluble proteins
   H2O[endoplasmic reticulum] + GTP [endoplasmic reticulum] + KLMA_80067 [endoplasmic reticulum] -> H+[endoplasmic reticulum] + GDP [endoplasmic reticulum] + phosphate [endoplasmic reticulum] + KLMA_80067_COP_coated [endoplasmic reticulum]

14541. KLMA_80067_COPII_common_ERGLA_Sec12p_Sar1p_Sec23p_Sec24p_Erv29p COPII formation
   KLMA_80067_COP_coated [endoplasmic reticulum] -> KLMA 80067 COP coated [cytoplasm]

14542. KLMA_80067_COPII_common_ERGLA_Ypt1p_Uso1p_bug1p_Bet3p_Bet5p_Trs20p_Trs23p_Trs31p_Trs33p COPII fusion
   H2O [cytoplasm] + GTP [cytoplasm] + KLMA 80067 COP coated [cytoplasm] -> H+ [cytoplasm] + phosphate [cytoplasm] + GDP [cytoplasm] + KLMA_80067[Golgi] [Golgi]

14543. KLMA_80067_export sp to cytosol
   KLMA_80067_sp [endoplasmic reticulum] -> KLMA 80067 sp [cytoplasm]

14544. KLMA_80067_ERADM_sec_Sbh1p_Sss1p_Ssh1p_Cdc48p_Ubx2p_Ufd1p_Npl4p_complex
   8 Ubiquitin for Transfer [cytoplasm] + KLMA_80067_misf_G5 [endoplasmic reticulum] -> 8 Ubiquitin [cytoplasm] + KLMA 80067 misf G6 [cytoplasm]

14545. KLMA 80067 mature GLER COPI formation Arf1p Gea1p Gea2p Rer1p Erd2p Cop1p Sec26p Sec27p Sec21p Ret2p Sec28p Ret3p
   2 H2O [cytoplasm] + 2 GTP [cytoplasm] + KLMA 80067 mature[Golgi] [Golgi] -> 2 H+ [cytoplasm] + 2 phosphate [cytoplasm] + 2 GDP [cytoplasm] + KLMA 80067 mature COPI G1 [cytoplasm]

14546. KLMA 80067 mature GLER COPI uncoating and fission Rer1p Ret2p Cop1p Sec27p Sec21p Bet1p
   KLMA 80067 mature COPI G1 [cytoplasm] -> KLMA_80067_mature [endoplasmic reticulum]

14547. KLMA_80067_mature_GLER3_final demand
   KLMA_80067_mature [endoplasmic reticulum] -> KLMA_80067_folding [endoplasmic reticulum membrane]

14548. KLMA_80182_Post_translation_PSTA_sec_BIP_NEFS_complex
   8 ATP [cytoplasm] + 8 H2O [cytoplasm] + KLMA 80182 translocate 3 [cytoplasm] -> 8 H+ [cytoplasm] + 8 ADP [cytoplasm] + 8 phosphate [cytoplasm] + KLMA_80182 [endoplasmic reticulum]

14549. KLMA 80182 ERAD misfold sec Kar2p complex
   8 H2O[endoplasmic reticulum] + 8 ATP [endoplasmic reticulum] + KLMA_80182 [endoplasmic reticulum] -> 8 H+[endoplasmic reticulum] + 8 phosphate [endoplasmic reticulum] + 8 ADP [endoplasmic reticulum] + KLMA_80182_misf [endoplasmic reticulum]

14550. KLMA_80182_COPII_TransM_ERGL1B_sec_Sec12p_Sar1p_Sec23p_Sec24p_Bet1p_Bos1p_complex Pre budding complex forming for soluble proteins
   H2O[endoplasmic reticulum] + GTP [endoplasmic reticulum] + KLMA_80182 [endoplasmic reticulum] -> H+[endoplasmic reticulum] + GDP [endoplasmic reticulum] + phosphate [endoplasmic reticulum] + KLMA_80182_COP_coated [endoplasmic reticulum]

14551. KLMA_80182_COPII_common_ERGLA_Sec12p_Sar1p_Sec23p_Sec24p_Erv29p COPII formation
   KLMA_80182_COP_coated [endoplasmic reticulum] -> KLMA 80182 COP coated [cytoplasm]

14552. KLMA_80182_COPII_common_ERGLA_Ypt1p_Uso1p_bug1p_Bet3p_Bet5p_Trs20p_Trs23p_Trs31p_Trs33p COPII fusion
   H2O [cytoplasm] + GTP [cytoplasm] + KLMA 80182 COP coated [cytoplasm] -> H+ [cytoplasm] + phosphate [cytoplasm] + GDP [cytoplasm] + KLMA_80182[Golgi] [Golgi]

14553. KLMA_80182_Survaliancecplx formation of misfoled protein_Yos9p_Hrd1p_Hrd3p
   8 Ubiquitin for Transfer [cytoplasm] + KLMA_80182_misf_G5 [endoplasmic reticulum] -> 8 Ubiquitin [cytoplasm] + KLMA 80182 misf G6 [cytoplasm]

14554. KLMA 80182 mature LDSV Arf1p Sec3p Sec5p Sec6p Sec8p Sec10p Sec15p Exo70p Exo84p Sec4p Chc1p Clc1p
   H2O [cytoplasm] + GTP [cytoplasm] + KLMA 80182 mature[Golgi] [Golgi] -> H+ [cytoplasm] + phosphate [cytoplasm] + GDP [cytoplasm] + KLMA_80182_folding [cell envelope]

14555. KLMA_80362 Signal peptidase
   H2O [cytoplasm] + KLMA 80362 translocate 3 [cytoplasm] -> KLMA_80362 [endoplasmic reticulum] + KLMA_80362_sp [endoplasmic reticulum]

14556. KLMA_80362_export sp to cytosol
   KLMA_80362_sp [endoplasmic reticulum] -> KLMA 80362 sp [cytoplasm]

14557. KLMA 80362 GPI G6 ERADM sec Sbh1p Sss1p Ssh1p Cdc48p Ubx2p Ufd1p Npl4p complex
   8 Ubiquitin for Transfer [cytoplasm] + KLMA_80362_GPI_G6_misf_G5 [endoplasmic reticulum] -> 8 Ubiquitin [cytoplasm] + KLMA 80362 GPI G6 misf G6 [cytoplasm]

14558. KLMA 80362 GPI G6 mature GLER COPI formation Arf1p Gea1p Gea2p Rer1p Erd2p Cop1p Sec26p Sec27p Sec21p Ret2p Sec28p Ret3p
   2 H2O [cytoplasm] + 2 GTP [cytoplasm] + KLMA 80362 GPI G6 mature[Golgi] [Golgi] -> 2 H+ [cytoplasm] + 2 phosphate [cytoplasm] + 2 GDP [cytoplasm] + KLMA 80362 GPI G6 mature COPI G1 [cytoplasm]

14559. KLMA 80362 GPI G6 mature GLER COPI uncoating and fission Rer1p Ret2p Cop1p Sec27p Sec21p Bet1p
   KLMA 80362 GPI G6 mature COPI G1 [cytoplasm] -> KLMA_80362_mature [endoplasmic reticulum]

14560. Importing KLMA_10022 into n
   KLMA 10022 peptide [cytoplasm] -> KLMA 10022 peptide [nucleus]

14561. export KLMA_10022 subunit from n
   KLMA 10022 subunit [nucleus] -> KLMA 10022 subunit [cytoplasm]

14562. Importing KLMA_10031 into n
   KLMA 10031 peptide [cytoplasm] -> KLMA 10031 peptide [nucleus]

14563. export KLMA_10031 subunit from n
   KLMA 10031 subunit [nucleus] -> KLMA 10031 subunit [cytoplasm]

14564. KLMA_10063 Signal peptidase
   H2O [cytoplasm] + KLMA 10063 translocate 3 [cytoplasm] -> KLMA_10063 [endoplasmic reticulum] + KLMA_10063_sp [endoplasmic reticulum]

14565. KLMA_10063_ERNG_NG_OSTC_complex ER N-glycosylation
   2 Glucose(3)Mannose(9)GlucoseNAc(2)-PP-dolichol [endoplasmic reticulum] + KLMA_10063 [endoplasmic reticulum] -> 2 dolichyl phosphate[endoplasmic reticulum] + KLMA_10063_G3M9 [endoplasmic reticulum]

14566. KLMA_10063_ERNG_FLI_NG_Cwh41p_complex ER Glycan trimming I
   2 H2O[endoplasmic reticulum] + KLMA_10063_G3M9 [endoplasmic reticulum] -> 2 D-glucose[endoplasmic reticulum] + KLMA_10063_G2M9 [endoplasmic reticulum]

14567. KLMA_10063_ERNG_FLII_NG_Rot2p_complex ER Glycan trimming II
   2 H2O[endoplasmic reticulum] + KLMA_10063_G2M9 [endoplasmic reticulum] -> 2 D-glucose[endoplasmic reticulum] + KLMA_10063_G1M9 [endoplasmic reticulum]

14568. KLMA_10063_ERNG_FLIII_NG_Rot2p_complex ER Glycan trimming III
   2 H2O[endoplasmic reticulum] + KLMA_10063_G1M9 [endoplasmic reticulum] -> 2 D-glucose[endoplasmic reticulum] + KLMA_10063_M9 [endoplasmic reticulum]

14569. KLMA_10063_ERNG_FLIV_NG_Mns1p_complex ER demanosylation I
   2 H2O[endoplasmic reticulum] + KLMA_10063_M9 [endoplasmic reticulum] -> 2 D-mannose [endoplasmic reticulum] + KLMA_10063_M8 [endoplasmic reticulum]

14570. KLMA_10063_M8_COPII_TransM_ERGL1B_sec_Sec12p_Sar1p_Sec23p_Sec24p_Bet1p_Bos1p_complex Pre budding complex forming for soluble proteins
   H2O[endoplasmic reticulum] + GTP [endoplasmic reticulum] + KLMA_10063_M8 [endoplasmic reticulum] -> H+[endoplasmic reticulum] + GDP [endoplasmic reticulum] + phosphate [endoplasmic reticulum] + KLMA_10063_M8_COP_coated [endoplasmic reticulum]

14571. KLMA_10063_M8_COPII_common_ERGLA_Sec12p_Sar1p_Sec23p_Sec24p_Erv29p COPII formation
   KLMA_10063_M8_COP_coated [endoplasmic reticulum] -> KLMA 10063 M8 COP coated [cytoplasm]

14572. KLMA_10063_M8_COPII_common_ERGLA_Ypt1p_Uso1p_bug1p_Bet3p_Bet5p_Trs20p_Trs23p_Trs31p_Trs33p COPII fusion
   H2O [cytoplasm] + GTP [cytoplasm] + KLMA 10063 M8 COP coated [cytoplasm] -> H+ [cytoplasm] + phosphate [cytoplasm] + GDP [cytoplasm] + KLMA 10063 M8[Golgi] [Golgi]

14573. KLMA 10063 M9 ERAD misfold sec Kar2p complex
   8 H2O[endoplasmic reticulum] + 8 ATP [endoplasmic reticulum] + KLMA_10063_M9 [endoplasmic reticulum] -> 8 H+[endoplasmic reticulum] + 8 phosphate [endoplasmic reticulum] + 8 ADP [endoplasmic reticulum] + KLMA_10063_M9_misf [endoplasmic reticulum]

14574. KLMA_10063_export sp to cytosol
   KLMA_10063_sp [endoplasmic reticulum] -> KLMA 10063 sp [cytoplasm]

14575. KLMA_10063_M9_Survaliancecplx formation of misfoled protein_Yos9p_Hrd1p_Hrd3p
   8 Ubiquitin for Transfer [cytoplasm] + KLMA_10063_M9_misf_G5 [endoplasmic reticulum] -> 8 Ubiquitin [cytoplasm] + KLMA 10063 M9 misf G6 [cytoplasm]

14576. KLMA 10063 M9 ERAD sec Dsk2p Rad23p Png1p Uba1p complex
   KLMA 10063 M9 misf G6 [cytoplasm] -> 4 N-acetyl-alpha-D-glucosamine 1-phosphate [cytoplasm] + 14 D-mannose [endoplasmic reticulum] + KLMA 10063 misfolding [cytoplasm]

14577. KLMA 10063 M8 GNG G4 mature transportFromGolgiToOthercompartment
   KLMA 10063 M8 GNG G4 mature[Golgi] [Golgi] -> KLMA 10063 folding [nucleus]

14578. Importing KLMA_10085 into n
   KLMA 10085 peptide [cytoplasm] -> KLMA 10085 peptide [nucleus]

14579. export KLMA_10085 subunit from n
   KLMA 10085 subunit [nucleus] -> KLMA 10085 subunit [cytoplasm]

14580. Importing KLMA_10209 into n
   KLMA 10209 peptide [cytoplasm] -> KLMA 10209 peptide [nucleus]

14581. export KLMA_10209 subunit from n
   KLMA 10209 subunit [nucleus] -> KLMA 10209 subunit [cytoplasm]

14582. Importing KLMA_10262 into n
   KLMA 10262 peptide [cytoplasm] -> KLMA 10262 peptide [nucleus]

14583. export KLMA_10262 subunit from n
   KLMA 10262 subunit [nucleus] -> KLMA 10262 subunit [cytoplasm]

14584. Importing KLMA_10302 into n
   KLMA 10302 peptide [cytoplasm] -> KLMA 10302 peptide [nucleus]

14585. export KLMA_10302 subunit from n
   KLMA 10302 subunit [nucleus] -> KLMA 10302 subunit [cytoplasm]

14586. Importing KLMA_10334 into n
   KLMA 10334 peptide [cytoplasm] -> KLMA 10334 peptide [nucleus]

14587. export KLMA_10334 subunit from n
   KLMA 10334 subunit [nucleus] -> KLMA 10334 subunit [cytoplasm]

14588. Importing KLMA_10349 into n
   KLMA 10349 peptide [cytoplasm] -> KLMA 10349 peptide [nucleus]

14589. export KLMA_10349 subunit from n
   KLMA 10349 subunit [nucleus] -> KLMA 10349 subunit [cytoplasm]

14590. Importing KLMA_10388 into n
   KLMA 10388 peptide [cytoplasm] -> KLMA 10388 peptide [nucleus]

14591. export KLMA_10388 subunit from n
   KLMA 10388 subunit [nucleus] -> KLMA 10388 subunit [cytoplasm]

14592. Importing KLMA_10405 into n
   KLMA 10405 peptide [cytoplasm] -> KLMA 10405 peptide [nucleus]

14593. export KLMA_10405 subunit from n
   KLMA 10405 subunit [nucleus] -> KLMA 10405 subunit [cytoplasm]

14594. Importing KLMA_10418 into n
   KLMA 10418 peptide [cytoplasm] -> KLMA 10418 peptide [nucleus]

14595. export KLMA_10418 subunit from n
   KLMA 10418 subunit [nucleus] -> KLMA 10418 subunit [cytoplasm]

14596. Importing KLMA_10484 into n
   KLMA 10484 peptide [cytoplasm] -> KLMA 10484 peptide [nucleus]

14597. export KLMA_10484 subunit from n
   KLMA 10484 subunit [nucleus] -> KLMA 10484 subunit [cytoplasm]

14598. KLMA_10595_Post_translation_PSTA_sec_BIP_NEFS_complex
   6 ATP [cytoplasm] + 6 H2O [cytoplasm] + KLMA 10595 translocate 3 [cytoplasm] -> 6 H+ [cytoplasm] + 6 ADP [cytoplasm] + 6 phosphate [cytoplasm] + KLMA_10595 [endoplasmic reticulum]

14599. KLMA 10595 ERAD misfold sec Kar2p complex
   6 H2O[endoplasmic reticulum] + 6 ATP [endoplasmic reticulum] + KLMA_10595 [endoplasmic reticulum] -> 6 H+[endoplasmic reticulum] + 6 phosphate [endoplasmic reticulum] + 6 ADP [endoplasmic reticulum] + KLMA_10595_misf [endoplasmic reticulum]

14600. KLMA_10595_s_COPII_normal_ERGL1A_sec_Sec12p_Sar1p_Sec23p_Sec24p_Erv29p_Bet1p_Bos1p_complex Pre budding complex forming for soluble proteins
   H2O[endoplasmic reticulum] + GTP [endoplasmic reticulum] + KLMA_10595 [endoplasmic reticulum] -> H+[endoplasmic reticulum] + GDP [endoplasmic reticulum] + phosphate [endoplasmic reticulum] + KLMA_10595_COP_coated [endoplasmic reticulum]

14601. KLMA_10595_COPII_common_ERGLA_Sec12p_Sar1p_Sec23p_Sec24p_Erv29p COPII formation
   KLMA_10595_COP_coated [endoplasmic reticulum] -> KLMA 10595 COP coated [cytoplasm]

14602. KLMA_10595_COPII_common_ERGLA_Ypt1p_Uso1p_bug1p_Bet3p_Bet5p_Trs20p_Trs23p_Trs31p_Trs33p COPII fusion
   H2O [cytoplasm] + GTP [cytoplasm] + KLMA 10595 COP coated [cytoplasm] -> H+ [cytoplasm] + phosphate [cytoplasm] + GDP [cytoplasm] + KLMA_10595[Golgi] [Golgi]

14603. KLMA_10595_Survaliancecplx formation of misfoled protein_Yos9p_Hrd1p_Hrd3p
   8 Ubiquitin for Transfer [cytoplasm] + KLMA_10595_misf_G5 [endoplasmic reticulum] -> 8 Ubiquitin [cytoplasm] + KLMA 10595 misf G6 [cytoplasm]

14604. KLMA 10595 mature transportFromGolgiToOthercompartment
   KLMA 10595 mature[Golgi] [Golgi] -> KLMA 10595 folding [cytoplasm]

14605. Importing KLMA_10721 into n
   KLMA 10721 peptide [cytoplasm] -> KLMA 10721 peptide [nucleus]

14606. export KLMA_10721 subunit from n
   KLMA 10721 subunit [nucleus] -> KLMA 10721 subunit [cytoplasm]

14607. Importing KLMA_10791 into n
   KLMA 10791 peptide [cytoplasm] -> KLMA 10791 peptide [nucleus]

14608. export KLMA_10791 subunit from n
   KLMA 10791 subunit [nucleus] -> KLMA 10791 subunit [cytoplasm]

14609. Importing KLMA_20051 into n
   KLMA 20051 peptide [cytoplasm] -> KLMA 20051 peptide [nucleus]

14610. export KLMA_20051 subunit from n
   KLMA 20051 subunit [nucleus] -> KLMA 20051 subunit [cytoplasm]

14611. Importing KLMA_20126 into n
   KLMA 20126 peptide [cytoplasm] -> KLMA 20126 peptide [nucleus]

14612. export KLMA_20126 subunit from n
   KLMA 20126 subunit [nucleus] -> KLMA 20126 subunit [cytoplasm]

14613. Importing KLMA_20128 into n
   KLMA 20128 peptide [cytoplasm] -> KLMA 20128 peptide [nucleus]

14614. export KLMA_20128 subunit from n
   KLMA 20128 subunit [nucleus] -> KLMA 20128 subunit [cytoplasm]

14615. Importing KLMA_20139 into n
   KLMA 20139 peptide [cytoplasm] -> KLMA 20139 peptide [nucleus]

14616. export KLMA_20139 subunit from n
   KLMA 20139 subunit [nucleus] -> KLMA 20139 subunit [cytoplasm]

14617. Importing KLMA_20147 into n
   KLMA 20147 peptide [cytoplasm] -> KLMA 20147 peptide [nucleus]

14618. export KLMA_20147 subunit from n
   KLMA 20147 subunit [nucleus] -> KLMA 20147 subunit [cytoplasm]

14619. Importing KLMA_20159 into n
   KLMA 20159 peptide [cytoplasm] -> KLMA 20159 peptide [nucleus]

14620. export KLMA_20159 subunit from n
   KLMA 20159 subunit [nucleus] -> KLMA 20159 subunit [cytoplasm]

14621. Importing KLMA_20173 into n
   KLMA 20173 peptide [cytoplasm] -> KLMA 20173 peptide [nucleus]

14622. export KLMA_20173 subunit from n
   KLMA 20173 subunit [nucleus] -> KLMA 20173 subunit [cytoplasm]

14623. Importing KLMA_20192 into n
   KLMA 20192 peptide [cytoplasm] -> KLMA 20192 peptide [nucleus]

14624. export KLMA_20192 subunit from n
   KLMA 20192 subunit [nucleus] -> KLMA 20192 subunit [cytoplasm]

14625. Importing KLMA_20233 into n
   KLMA 20233 peptide [cytoplasm] -> KLMA 20233 peptide [nucleus]

14626. export KLMA_20233 subunit from n
   KLMA 20233 subunit [nucleus] -> KLMA 20233 subunit [cytoplasm]

14627. Importing KLMA_20302 into n
   KLMA 20302 peptide [cytoplasm] -> KLMA 20302 peptide [nucleus]

14628. export KLMA_20302 subunit from n
   KLMA 20302 subunit [nucleus] -> KLMA 20302 subunit [cytoplasm]

14629. Importing KLMA_20320 into n
   KLMA 20320 peptide [cytoplasm] -> KLMA 20320 peptide [nucleus]

14630. export KLMA_20320 subunit from n
   KLMA 20320 subunit [nucleus] -> KLMA 20320 subunit [cytoplasm]

14631. Importing KLMA_20359 into n
   KLMA 20359 peptide [cytoplasm] -> KLMA 20359 peptide [nucleus]

14632. export KLMA_20359 subunit from n
   KLMA 20359 subunit [nucleus] -> KLMA 20359 subunit [cytoplasm]

14633. Importing KLMA_20373 into n
   KLMA 20373 peptide [cytoplasm] -> KLMA 20373 peptide [nucleus]

14634. export KLMA_20373 subunit from n
   KLMA 20373 subunit [nucleus] -> KLMA 20373 subunit [cytoplasm]

14635. Importing KLMA_20398 into n
   KLMA 20398 peptide [cytoplasm] -> KLMA 20398 peptide [nucleus]

14636. export KLMA_20398 subunit from n
   KLMA 20398 subunit [nucleus] -> KLMA 20398 subunit [cytoplasm]

14637. Importing KLMA_20411 into n
   KLMA 20411 peptide [cytoplasm] -> KLMA 20411 peptide [nucleus]

14638. export KLMA_20411 subunit from n
   KLMA 20411 subunit [nucleus] -> KLMA 20411 subunit [cytoplasm]

14639. Importing KLMA_20437 into n
   KLMA 20437 peptide [cytoplasm] -> KLMA 20437 peptide [nucleus]

14640. export KLMA_20437 subunit from n
   KLMA 20437 subunit [nucleus] -> KLMA 20437 subunit [cytoplasm]

14641. Importing KLMA_20443 into n
   KLMA 20443 peptide [cytoplasm] -> KLMA 20443 peptide [nucleus]

14642. export KLMA_20443 subunit from n
   KLMA 20443 subunit [nucleus] -> KLMA 20443 subunit [cytoplasm]

14643. Importing KLMA_20478 into n
   KLMA 20478 peptide [cytoplasm] -> KLMA 20478 peptide [nucleus]

14644. export KLMA_20478 subunit from n
   KLMA 20478 subunit [nucleus] -> KLMA 20478 subunit [cytoplasm]

14645. Importing KLMA_20508 into n
   KLMA 20508 peptide [cytoplasm] -> KLMA 20508 peptide [nucleus]

14646. export KLMA_20508 subunit from n
   KLMA 20508 subunit [nucleus] -> KLMA 20508 subunit [cytoplasm]

14647. Importing KLMA_20630 into n
   KLMA 20630 peptide [cytoplasm] -> KLMA 20630 peptide [nucleus]

14648. export KLMA_20630 subunit from n
   KLMA 20630 subunit [nucleus] -> KLMA 20630 subunit [cytoplasm]

14649. Importing KLMA_20662 into n
   KLMA 20662 peptide [cytoplasm] -> KLMA 20662 peptide [nucleus]

14650. export KLMA_20662 subunit from n
   KLMA 20662 subunit [nucleus] -> KLMA 20662 subunit [cytoplasm]

14651. Importing KLMA_20682 into n
   KLMA 20682 peptide [cytoplasm] -> KLMA 20682 peptide [nucleus]

14652. export KLMA_20682 subunit from n
   KLMA 20682 subunit [nucleus] -> KLMA 20682 subunit [cytoplasm]

14653. Importing KLMA_20683 into n
   KLMA 20683 peptide [cytoplasm] -> KLMA 20683 peptide [nucleus]

14654. export KLMA_20683 subunit from n
   KLMA 20683 subunit [nucleus] -> KLMA 20683 subunit [cytoplasm]

14655. Importing KLMA_20693 into n
   KLMA 20693 peptide [cytoplasm] -> KLMA 20693 peptide [nucleus]

14656. export KLMA_20693 subunit from n
   KLMA 20693 subunit [nucleus] -> KLMA 20693 subunit [cytoplasm]

14657. Importing KLMA_20738 into n
   KLMA 20738 peptide [cytoplasm] -> KLMA 20738 peptide [nucleus]

14658. export KLMA_20738 subunit from n
   KLMA 20738 subunit [nucleus] -> KLMA 20738 subunit [cytoplasm]

14659. Importing KLMA_20739 into n
   KLMA 20739 peptide [cytoplasm] -> KLMA 20739 peptide [nucleus]

14660. export KLMA_20739 subunit from n
   KLMA 20739 subunit [nucleus] -> KLMA 20739 subunit [cytoplasm]

14661. Importing KLMA_30083 into n
   KLMA 30083 peptide [cytoplasm] -> KLMA 30083 peptide [nucleus]

14662. export KLMA_30083 subunit from n
   KLMA 30083 subunit [nucleus] -> KLMA 30083 subunit [cytoplasm]

14663. KLMA_30116_Post_translation_PSTB_sec_Get1_Get2_complex
   KLMA 30116 translocate 2 [cytoplasm] -> KLMA_30116 [endoplasmic reticulum]

14664. KLMA_30116_GPI_G6_M9_Survaliancecplx formation of misfoled protein_Yos9p_Hrd1p_Hrd3p
   8 Ubiquitin for Transfer [cytoplasm] + KLMA_30116_GPI_G6_M9_misf_G5 [endoplasmic reticulum] -> 8 Ubiquitin [cytoplasm] + KLMA 30116 GPI G6 M9 misf G6 [cytoplasm]

14665. KLMA 30116 GPI G6 M9 ERAD sec Dsk2p Rad23p Png1p Uba1p complex
   KLMA 30116 GPI G6 M9 misf G6 [cytoplasm] -> 2 N-acetyl-alpha-D-glucosamine 1-phosphate [cytoplasm] + 7 D-mannose [endoplasmic reticulum] + KLMA 30116 misfolding [cytoplasm]

14666. KLMA 30116 GPI G6 M8 GNG G4 mature transportFromGolgiToOthercompartment
   KLMA 30116 GPI G6 M8 GNG G4 mature[Golgi] [Golgi] -> KLMA 30116 folding [cytoplasm]

14667. Importing KLMA_30128 into n
   KLMA 30128 peptide [cytoplasm] -> KLMA 30128 peptide [nucleus]

14668. export KLMA_30128 subunit from n
   KLMA 30128 subunit [nucleus] -> KLMA 30128 subunit [cytoplasm]

14669. Importing KLMA_30190 into n
   KLMA 30190 peptide [cytoplasm] -> KLMA 30190 peptide [nucleus]

14670. export KLMA_30190 subunit from n
   KLMA 30190 subunit [nucleus] -> KLMA 30190 subunit [cytoplasm]

14671. Importing KLMA_30222 into n
   KLMA 30222 peptide [cytoplasm] -> KLMA 30222 peptide [nucleus]

14672. export KLMA_30222 subunit from n
   KLMA 30222 subunit [nucleus] -> KLMA 30222 subunit [cytoplasm]

14673. Importing KLMA_30229 into n
   KLMA 30229 peptide [cytoplasm] -> KLMA 30229 peptide [nucleus]

14674. export KLMA_30229 subunit from n
   KLMA 30229 subunit [nucleus] -> KLMA 30229 subunit [cytoplasm]

14675. Importing KLMA_30307 into n
   KLMA 30307 peptide [cytoplasm] -> KLMA 30307 peptide [nucleus]

14676. export KLMA_30307 subunit from n
   KLMA 30307 subunit [nucleus] -> KLMA 30307 subunit [cytoplasm]

14677. Importing KLMA_30382 into n
   KLMA 30382 peptide [cytoplasm] -> KLMA 30382 peptide [nucleus]

14678. export KLMA_30382 subunit from n
   KLMA 30382 subunit [nucleus] -> KLMA 30382 subunit [cytoplasm]

14679. Importing KLMA_30393 into n
   KLMA 30393 peptide [cytoplasm] -> KLMA 30393 peptide [nucleus]

14680. export KLMA_30393 subunit from n
   KLMA 30393 subunit [nucleus] -> KLMA 30393 subunit [cytoplasm]

14681. Importing KLMA_30479 into n
   KLMA 30479 peptide [cytoplasm] -> KLMA 30479 peptide [nucleus]

14682. export KLMA_30479 subunit from n
   KLMA 30479 subunit [nucleus] -> KLMA 30479 subunit [cytoplasm]

14683. Importing KLMA_30507 into n
   KLMA 30507 peptide [cytoplasm] -> KLMA 30507 peptide [nucleus]

14684. export KLMA_30507 subunit from n
   KLMA 30507 subunit [nucleus] -> KLMA 30507 subunit [cytoplasm]

14685. Importing KLMA_30511 into n
   KLMA 30511 peptide [cytoplasm] -> KLMA 30511 peptide [nucleus]

14686. export KLMA_30511 subunit from n
   KLMA 30511 subunit [nucleus] -> KLMA 30511 subunit [cytoplasm]

14687. Importing KLMA_30548 into n
   KLMA 30548 peptide [cytoplasm] -> KLMA 30548 peptide [nucleus]

14688. export KLMA_30548 subunit from n
   KLMA 30548 subunit [nucleus] -> KLMA 30548 subunit [cytoplasm]

14689. Importing KLMA_30549 into n
   KLMA 30549 peptide [cytoplasm] -> KLMA 30549 peptide [nucleus]

14690. export KLMA_30549 subunit from n
   KLMA 30549 subunit [nucleus] -> KLMA 30549 subunit [cytoplasm]

14691. Importing KLMA_30656 into n
   KLMA 30656 peptide [cytoplasm] -> KLMA 30656 peptide [nucleus]

14692. export KLMA_30656 subunit from n
   KLMA 30656 subunit [nucleus] -> KLMA 30656 subunit [cytoplasm]

14693. Importing KLMA_40011 into n
   KLMA 40011 peptide [cytoplasm] -> KLMA 40011 peptide [nucleus]

14694. export KLMA_40011 subunit from n
   KLMA 40011 subunit [nucleus] -> KLMA 40011 subunit [cytoplasm]

14695. Importing KLMA_40012 into n
   KLMA 40012 peptide [cytoplasm] -> KLMA 40012 peptide [nucleus]

14696. export KLMA_40012 subunit from n
   KLMA 40012 subunit [nucleus] -> KLMA 40012 subunit [cytoplasm]

14697. Importing KLMA_40072 into n
   KLMA 40072 peptide [cytoplasm] -> KLMA 40072 peptide [nucleus]

14698. export KLMA_40072 subunit from n
   KLMA 40072 subunit [nucleus] -> KLMA 40072 subunit [cytoplasm]

14699. Importing KLMA_40168 into n
   KLMA 40168 peptide [cytoplasm] -> KLMA 40168 peptide [nucleus]

14700. export KLMA_40168 subunit from n
   KLMA 40168 subunit [nucleus] -> KLMA 40168 subunit [cytoplasm]

14701. Importing KLMA_40228 into n
   KLMA 40228 peptide [cytoplasm] -> KLMA 40228 peptide [nucleus]

14702. export KLMA_40228 subunit from n
   KLMA 40228 subunit [nucleus] -> KLMA 40228 subunit [cytoplasm]

14703. Importing KLMA_40243 into n
   KLMA 40243 peptide [cytoplasm] -> KLMA 40243 peptide [nucleus]

14704. export KLMA_40243 subunit from n
   KLMA 40243 subunit [nucleus] -> KLMA 40243 subunit [cytoplasm]

14705. Importing KLMA_40251 into n
   KLMA 40251 peptide [cytoplasm] -> KLMA 40251 peptide [nucleus]

14706. export KLMA_40251 subunit from n
   KLMA 40251 subunit [nucleus] -> KLMA 40251 subunit [cytoplasm]

14707. Importing KLMA_40302 into n
   KLMA 40302 peptide [cytoplasm] -> KLMA 40302 peptide [nucleus]

14708. export KLMA_40302 subunit from n
   KLMA 40302 subunit [nucleus] -> KLMA 40302 subunit [cytoplasm]

14709. Importing KLMA_40328 into n
   KLMA 40328 peptide [cytoplasm] -> KLMA 40328 peptide [nucleus]

14710. export KLMA_40328 subunit from n
   KLMA 40328 subunit [nucleus] -> KLMA 40328 subunit [cytoplasm]

14711. Importing KLMA_40369 into n
   KLMA 40369 peptide [cytoplasm] -> KLMA 40369 peptide [nucleus]

14712. export KLMA_40369 subunit from n
   KLMA 40369 subunit [nucleus] -> KLMA 40369 subunit [cytoplasm]

14713. Importing KLMA_40375 into n
   KLMA 40375 peptide [cytoplasm] -> KLMA 40375 peptide [nucleus]

14714. export KLMA_40375 subunit from n
   KLMA 40375 subunit [nucleus] -> KLMA 40375 subunit [cytoplasm]

14715. Importing KLMA_40422 into n
   KLMA 40422 peptide [cytoplasm] -> KLMA 40422 peptide [nucleus]

14716. export KLMA_40422 subunit from n
   KLMA 40422 subunit [nucleus] -> KLMA 40422 subunit [cytoplasm]

14717. Importing KLMA_40430 into n
   KLMA 40430 peptide [cytoplasm] -> KLMA 40430 peptide [nucleus]

14718. export KLMA_40430 subunit from n
   KLMA 40430 subunit [nucleus] -> KLMA 40430 subunit [cytoplasm]

14719. Importing KLMA_40431 into n
   KLMA 40431 peptide [cytoplasm] -> KLMA 40431 peptide [nucleus]

14720. export KLMA_40431 subunit from n
   KLMA 40431 subunit [nucleus] -> KLMA 40431 subunit [cytoplasm]

14721. Importing KLMA_40435 into n
   KLMA 40435 peptide [cytoplasm] -> KLMA 40435 peptide [nucleus]

14722. export KLMA_40435 subunit from n
   KLMA 40435 subunit [nucleus] -> KLMA 40435 subunit [cytoplasm]

14723. Importing KLMA_40500 into n
   KLMA 40500 peptide [cytoplasm] -> KLMA 40500 peptide [nucleus]

14724. export KLMA_40500 subunit from n
   KLMA 40500 subunit [nucleus] -> KLMA 40500 subunit [cytoplasm]

14725. Importing KLMA_40503 into n
   KLMA 40503 peptide [cytoplasm] -> KLMA 40503 peptide [nucleus]

14726. export KLMA_40503 subunit from n
   KLMA 40503 subunit [nucleus] -> KLMA 40503 subunit [cytoplasm]

14727. KLMA_40522 Signal peptidase
   H2O [cytoplasm] + KLMA 40522 translocate 3 [cytoplasm] -> KLMA_40522 [endoplasmic reticulum] + KLMA_40522_sp [endoplasmic reticulum]

14728. KLMA_40522_OG_EROG_Pmt2p_Pmt5p_Pmt1p_Pmt6p_Pmt4p_Pmt3p_complex ER O-glycosylation
   dolichyl D-mannosyl phosphate [endoplasmic reticulum] + KLMA_40522 [endoplasmic reticulum] -> dolichyl phosphate[endoplasmic reticulum] + KLMA_40522_OG_M1 [endoplasmic reticulum]

14729. KLMA_40522_OG_M1_ERNG_NG_OSTC_complex ER N-glycosylation
   2 Glucose(3)Mannose(9)GlucoseNAc(2)-PP-dolichol [endoplasmic reticulum] + KLMA_40522_OG_M1 [endoplasmic reticulum] -> 2 dolichyl phosphate[endoplasmic reticulum] + KLMA_40522_OG_M1_G3M9 [endoplasmic reticulum]

14730. KLMA_40522_OG_M1_ERNG_FLI_NG_Cwh41p_complex ER Glycan trimming I
   2 H2O[endoplasmic reticulum] + KLMA_40522_OG_M1_G3M9 [endoplasmic reticulum] -> 2 D-glucose[endoplasmic reticulum] + KLMA_40522_OG_M1_G2M9 [endoplasmic reticulum]

14731. KLMA_40522_OG_M1_ERNG_FLII_NG_Rot2p_complex ER Glycan trimming II
   2 H2O[endoplasmic reticulum] + KLMA_40522_OG_M1_G2M9 [endoplasmic reticulum] -> 2 D-glucose[endoplasmic reticulum] + KLMA_40522_OG_M1_G1M9 [endoplasmic reticulum]

14732. KLMA_40522_OG_M1_ERNG_FLIII_NG_Rot2p_complex ER Glycan trimming III
   2 H2O[endoplasmic reticulum] + KLMA_40522_OG_M1_G1M9 [endoplasmic reticulum] -> 2 D-glucose[endoplasmic reticulum] + KLMA_40522_OG_M1_M9 [endoplasmic reticulum]

14733. KLMA_40522_OG_M1_ERNG_FLIV_NG_Mns1p_complex ER demanosylation I
   2 H2O[endoplasmic reticulum] + KLMA_40522_OG_M1_M9 [endoplasmic reticulum] -> 2 D-mannose [endoplasmic reticulum] + KLMA_40522_OG_M1_M8 [endoplasmic reticulum]

14734. KLMA_40522_OG_M1_M8_s_COPII_normal_ERGL1A_sec_Sec12p_Sar1p_Sec23p_Sec24p_Erv29p_Bet1p_Bos1p_complex Pre budding complex forming for soluble proteins
   H2O[endoplasmic reticulum] + GTP [endoplasmic reticulum] + KLMA_40522_OG_M1_M8 [endoplasmic reticulum] -> H+[endoplasmic reticulum] + GDP [endoplasmic reticulum] + phosphate [endoplasmic reticulum] + KLMA_40522_OG_M1_M8_COP_coated [endoplasmic reticulum]

14735. KLMA_40522_OG_M1_M8_COPII_common_ERGLA_Sec12p_Sar1p_Sec23p_Sec24p_Erv29p COPII formation
   KLMA_40522_OG_M1_M8_COP_coated [endoplasmic reticulum] -> KLMA 40522 OG M1 M8 COP coated [cytoplasm]

14736. KLMA_40522_OG_M1_M8_COPII_common_ERGLA_Ypt1p_Uso1p_bug1p_Bet3p_Bet5p_Trs20p_Trs23p_Trs31p_Trs33p COPII fusion
   H2O [cytoplasm] + GTP [cytoplasm] + KLMA 40522 OG M1 M8 COP coated [cytoplasm] -> H+ [cytoplasm] + phosphate [cytoplasm] + GDP [cytoplasm] + KLMA 40522 OG M1 M8[Golgi] [Golgi]

14737. KLMA 40522 OG M1 M9 ERAD misfold sec Kar2p complex
   24 H2O[endoplasmic reticulum] + 24 ATP [endoplasmic reticulum] + KLMA_40522_OG_M1_M9 [endoplasmic reticulum] -> 24 H+[endoplasmic reticulum] + 24 phosphate [endoplasmic reticulum] + 24 ADP [endoplasmic reticulum] + KLMA_40522_OG_M1_M9_misf [endoplasmic reticulum]

14738. KLMA_40522_export sp to cytosol
   KLMA_40522_sp [endoplasmic reticulum] -> KLMA 40522 sp [cytoplasm]

14739. KLMA_40522_OG_M1_M9_Survaliancecplx formation of misfoled protein_Yos9p_Hrd1p_Hrd3p
   8 Ubiquitin for Transfer [cytoplasm] + KLMA_40522_OG_M1_M9_misf_G5 [endoplasmic reticulum] -> 8 Ubiquitin [cytoplasm] + KLMA 40522 OG M1 M9 misf G6 [cytoplasm]

14740. KLMA 40522 OG M1 M9 ERAD sec Dsk2p Rad23p Png1p Uba1p complex
   KLMA 40522 OG M1 M9 misf G6 [cytoplasm] -> 4 N-acetyl-alpha-D-glucosamine 1-phosphate [cytoplasm] + 15 D-mannose [endoplasmic reticulum] + KLMA 40522 misfolding [cytoplasm]

14741. KLMA 40522 OG M1 M8 GNG G4 GOG G2 mature transportFromGolgiToOthercompartment
   KLMA 40522 OG M1 M8 GNG G4 GOG G2 mature[Golgi] [Golgi] -> KLMA 40522 folding [nucleus]

14742. Importing KLMA_40546 into n
   KLMA 40546 peptide [cytoplasm] -> KLMA 40546 peptide [nucleus]

14743. export KLMA_40546 subunit from n
   KLMA 40546 subunit [nucleus] -> KLMA 40546 subunit [cytoplasm]

14744. Importing KLMA_40555 into n
   KLMA 40555 peptide [cytoplasm] -> KLMA 40555 peptide [nucleus]

14745. export KLMA_40555 subunit from n
   KLMA 40555 subunit [nucleus] -> KLMA 40555 subunit [cytoplasm]

14746. Importing KLMA_40579 into n
   KLMA 40579 peptide [cytoplasm] -> KLMA 40579 peptide [nucleus]

14747. export KLMA_40579 subunit from n
   KLMA 40579 subunit [nucleus] -> KLMA 40579 subunit [cytoplasm]

14748. Importing KLMA_40607 into n
   KLMA 40607 peptide [cytoplasm] -> KLMA 40607 peptide [nucleus]

14749. export KLMA_40607 subunit from n
   KLMA 40607 subunit [nucleus] -> KLMA 40607 subunit [cytoplasm]

14750. Importing KLMA_40619 into n
   KLMA 40619 peptide [cytoplasm] -> KLMA 40619 peptide [nucleus]

14751. export KLMA_40619 subunit from n
   KLMA 40619 subunit [nucleus] -> KLMA 40619 subunit [cytoplasm]

14752. Importing KLMA_50045 into n
   KLMA 50045 peptide [cytoplasm] -> KLMA 50045 peptide [nucleus]

14753. export KLMA_50045 subunit from n
   KLMA 50045 subunit [nucleus] -> KLMA 50045 subunit [cytoplasm]

14754. Importing KLMA_50057 into n
   KLMA 50057 peptide [cytoplasm] -> KLMA 50057 peptide [nucleus]

14755. export KLMA_50057 subunit from n
   KLMA 50057 subunit [nucleus] -> KLMA 50057 subunit [cytoplasm]

14756. Importing KLMA_50085 into n
   KLMA 50085 peptide [cytoplasm] -> KLMA 50085 peptide [nucleus]

14757. export KLMA_50085 subunit from n
   KLMA 50085 subunit [nucleus] -> KLMA 50085 subunit [cytoplasm]

14758. Importing KLMA_50119 into n
   KLMA 50119 peptide [cytoplasm] -> KLMA 50119 peptide [nucleus]

14759. export KLMA_50119 subunit from n
   KLMA 50119 subunit [nucleus] -> KLMA 50119 subunit [cytoplasm]

14760. Importing KLMA_50186 into n
   KLMA 50186 peptide [cytoplasm] -> KLMA 50186 peptide [nucleus]

14761. export KLMA_50186 subunit from n
   KLMA 50186 subunit [nucleus] -> KLMA 50186 subunit [cytoplasm]

14762. KLMA_50194 Signal peptidase
   H2O [cytoplasm] + KLMA 50194 translocate 3 [cytoplasm] -> KLMA_50194 [endoplasmic reticulum] + KLMA_50194_sp [endoplasmic reticulum]

Subsystem: Transport